Inositol phosphate metabolism in [Eubacterium] sp. CAG:252 (metagenomic species pangenome msp_0158)
Subsystem of Gut microbiome atlas model msp_0158, a genome-scale metabolic model of [Eubacterium] sp. CAG:252 (metagenomic species pangenome msp_0158). It holds 3 reactions.
The model file names no subsystems; reactions are grouped by the subsystem or pathway that their identifiers have in BiGG, VMH, KEGG or MetaCyc, so a group may be only a fragment of its pathway.

1. myo-Inositol 1-phosphate phosphahydrolase (rxn00881), EC 3.1.3.25
   H2O + Inositol 1-phosphate → Phosphate + H+ + L-Inositol  (cytosol)

2. myo-Inositol 4-phosphate phosphahydrolase (rxn00882), EC 3.1.3.25
   H2O + Inositol 4-phosphate → Phosphate + H+ + L-Inositol  (cytosol)

3. myo-Inositol-hexakisphosphate 3-phosphohydrolase (rxn02417), EC 3.1.3.8, 3.1.3.62
   H2O + Phytate → Phosphate + H+ + Inositol 1,2,4,5,6-pentakisphosphate  (cytosol)